Genome-scale model of Yarrowia lipolytica W29 (yhong075-sketch/iyali26_gem): Pentose phosphate pathway
Organism: Yarrowia lipolytica
13 reactions and 12 genes.

- ATP + 2-deoxy-D-ribose → ADP + 2-deoxy-D-ribose 5-phosphate in the cytoplasm. deoxyribokinase (EC 2.7.1.15), encoded by YALI1_B19576g.
- ATP + D-ribose → ADP + ribose-5-phosphate in the cytoplasm. ribokinase (EC 2.7.1.15), encoded by YALI1_B19576g.
- D-ribulose 5-phosphate ⇌ ribose-5-phosphate in the cytoplasm. ribose-5-phosphate isomerase (EC 5.3.1.6), encoded by COBRAProtein609 or COBRAProtein610.
- ribose-5-phosphate + D-xylulose 5-phosphate ⇌ glyceraldehyde 3-phosphate + sedoheptulose 7-phosphate + 2 H+_p+1 in the cytoplasm. transketolase 1 (EC 2.2.1.1), encoded by COBRAProtein646.
- D-erythrose 4-phosphate + D-xylulose 5-phosphate ⇌ D-fructose 6-phosphate + glyceraldehyde 3-phosphate + 4 H+_p+1 in the cytoplasm. transketolase 2 (EC 2.2.1.1), encoded by COBRAProtein646.
- ATP + D-gluconate + H+_p+1 → ADP + 6-phospho-D-gluconate in the cytoplasm. ATP:D-Gluconate 6-phosphotransferase (EC 2.7.1.12), encoded by YALI1_F11199g.
- NADP(+)_C21H28N7O17P3 + 6-phospho-D-gluconate → NADPH + CO2 + D-ribulose 5-phosphate + H+_p+1 in the cytoplasm. phosphogluconate dehydrogenase (EC 1.1.1.44), encoded by YALI1_B20462g.
- H+_p+1 + NADPH + 5-Keto-D-Gluconic Acid → NADP(+)_C21H28N7O17P3 + D-gluconate in the cytoplasm. D-Gluconate:NADP+ 5-oxidoreductase (EC 1.1.1.-, 1.1.1.69), no gene assigned.
- NADP(+)_C21H28N7O17P3 + D-glucose 6-phosphate → H+_p+1 + NADPH + 6-O-phosphono-D-glucono-1,5-lactone in the cytoplasm. glucose 6-phosphate dehydrogenase (EC 1.1.1.49, 1.1.1.47, 1.1.1.363), encoded by COBRAProtein359.
- H2O + 6-O-phosphono-D-glucono-1,5-lactone → 6-phospho-D-gluconate in the cytoplasm. 6-phosphogluconolactonase (EC 3.1.1.31), encoded by YALI1_C26276g or COBRAProtein70.
- D-ribulose 5-phosphate ⇌ D-xylulose 5-phosphate in the cytoplasm. ribulose 5-phosphate 3-epimerase (EC 5.1.3.1), encoded by YALI1_C16621g.
- glyceraldehyde 3-phosphate + sedoheptulose 7-phosphate ⇌ D-erythrose 4-phosphate + D-fructose 6-phosphate in the cytoplasm. transaldolase (EC 2.2.1.2), encoded by YALI1_F20914g.
- ATP + sedoheptulose 7-phosphate → ADP + sedoheptulose 1,7-bisphosphate in the cytoplasm. phosphofructokinase (s7p) (EC 2.7.1.11), encoded by COBRAProtein563.

Genes: YALI1_C26276g, COBRAProtein70, YALI1_B19576g, COBRAProtein359, COBRAProtein563, YALI1_B20462g, COBRAProtein609, COBRAProtein610, YALI1_C16621g, YALI1_F20914g, COBRAProtein646, YALI1_F11199g